# Fatty acid metabolism - Halobacterium sp. BOL4-2
KEGG pathway habo01212
Organism: Halobacterium sp. BOL4-2 (Prokaryotes > Archaea > Methanobacteriota > Halobacterium)
Derived from the reference map by orthology, which does not show that the pathway is active here.
Only part of this genome's gene assignments is listed here.
Class: Pathway map

Reactions
  Acetoacetyl-[acp] => (3R)-3-Hydroxybutanoyl-[acyl-carrier protein]. (3R)-3-Hydroxybutanoyl-[acyl-carrier protein] + NADP+ <=> Acetoacetyl-[acp] + NADPH + H+ (R04533, EC 1.1.1.100). Catalysed by 3-oxoacyl-[acyl-carrier protein] reductase: JRZ79_08425.
  3-Oxohexanoyl-[acp] => (3R)-3-Hydroxyhexanoyl-[acyl-carrier protein]. (3R)-3-Hydroxyhexanoyl-[acyl-carrier protein] + NADP+ <=> 3-Oxohexanoyl-[acp] + NADPH + H+ (R04953, EC 1.1.1.100). Catalysed by 3-oxoacyl-[acyl-carrier protein] reductase: JRZ79_08425.
  3-Oxooctanoyl-[acp] => (3R)-3-Hydroxyoctanoyl-[acyl-carrier protein]. (3R)-3-Hydroxyoctanoyl-[acyl-carrier protein] + NADP+ <=> 3-Oxooctanoyl-[acp] + NADPH + H+ (R04536, EC 1.1.1.100). Catalysed by 3-oxoacyl-[acyl-carrier protein] reductase: JRZ79_08425.
  3-Oxodecanoyl-[acp] => (3R)-3-Hydroxydecanoyl-[acyl-carrier protein]. (3R)-3-Hydroxydecanoyl-[acyl-carrier protein] + NADP+ <=> 3-Oxodecanoyl-[acp] + NADPH (R04534, EC 1.1.1.100). Catalysed by 3-oxoacyl-[acyl-carrier protein] reductase: JRZ79_08425.
  3-Oxododecanoyl-[acp] => (3R)-3-Hydroxydodecanoyl-[acyl-carrier protein]. (3R)-3-Hydroxydodecanoyl-[acyl-carrier protein] + NADP+ <=> 3-Oxododecanoyl-[acp] + NADPH + H+ (R04964, EC 1.1.1.100). Catalysed by 3-oxoacyl-[acyl-carrier protein] reductase: JRZ79_08425.
  3-Oxotetradecanoyl-[acp] => (3R)-3-Hydroxytetradecanoyl-[acyl-carrier protein]. (3R)-3-Hydroxytetradecanoyl-[acyl-carrier protein] + NADP+ <=> 3-Oxotetradecanoyl-[acp] + NADPH + H+ (R04566, EC 1.1.1.100). Catalysed by 3-oxoacyl-[acyl-carrier protein] reductase: JRZ79_08425.
  3-Oxohexadecanoyl-[acp] => (3R)-3-Hydroxypalmitoyl-[acyl-carrier protein]. (3R)-3-Hydroxypalmitoyl-[acyl-carrier protein] + NADP+ <=> 3-Oxohexadecanoyl-[acp] + NADPH + H+ (R04543, EC 1.1.1.100). Catalysed by 3-oxoacyl-[acyl-carrier protein] reductase: JRZ79_08425.
  3-Oxopalmitoyl-CoA <=> Tetradecanoyl-CoA + Acetyl-CoA. Tetradecanoyl-CoA + Acetyl-CoA <=> CoA + 3-Oxopalmitoyl-CoA (R03991, EC 2.3.1.16). Catalysed by acetyl-CoA acyltransferase: JRZ79_08015.
  3-Oxotetradecanoyl-CoA <=> Lauroyl-CoA + Acetyl-CoA. Lauroyl-CoA + Acetyl-CoA <=> CoA + 3-Oxotetradecanoyl-CoA (R03858, EC 2.3.1.16). Catalysed by acetyl-CoA acyltransferase: JRZ79_08015.
  3-Oxododecanoyl-CoA <=> Decanoyl-CoA + Acetyl-CoA. Decanoyl-CoA + Acetyl-CoA <=> CoA + 3-Oxododecanoyl-CoA (R04742, EC 2.3.1.16). Catalysed by acetyl-CoA acyltransferase: JRZ79_08015.
  3-Oxodecanoyl-CoA <=> Octanoyl-CoA + Acetyl-CoA. Octanoyl-CoA + Acetyl-CoA <=> CoA + 3-Oxodecanoyl-CoA (R03778, EC 2.3.1.16). Catalysed by acetyl-CoA acyltransferase: JRZ79_08015.
  3-Oxooctanoyl-CoA <=> Hexanoyl-CoA + Acetyl-CoA. Hexanoyl-CoA + Acetyl-CoA <=> CoA + 3-Oxooctanoyl-CoA (R04747, EC 2.3.1.16). Catalysed by acetyl-CoA acyltransferase: JRZ79_08015.
  3-Oxohexanoyl-CoA <=> Butanoyl-CoA + Acetyl-CoA. Acetyl-CoA + Butanoyl-CoA <=> CoA + 3-Oxohexanoyl-CoA (R01177, EC 2.3.1.16, 2.3.1.9). Catalysed by acetyl-CoA C-acetyltransferase: JRZ79_02605, JRZ79_03565; acetyl-CoA acyltransferase: JRZ79_08015.
  Acetoacetyl-CoA <=> Acetyl-CoA. 2 Acetyl-CoA <=> CoA + Acetoacetyl-CoA (R00238, EC 2.3.1.16, 2.3.1.9). Catalysed by acetyl-CoA C-acetyltransferase: JRZ79_02605, JRZ79_03565; acetyl-CoA acyltransferase: JRZ79_08015.
  Acetyl-CoA => Malonyl-CoA. ATP + Acetyl-CoA + HCO3- <=> ADP + Orthophosphate + Malonyl-CoA (R00742, EC 6.4.1.2). Catalysed by acetyl-CoA/propionyl-CoA/long-chain acyl-CoA carboxylase, biotin carboxylase, biotin carboxyl carrier protein: JRZ79_05970.
  Hexadecanoic acid => Palmitoyl-CoA. ATP + Hexadecanoic acid + CoA <=> AMP + Palmitoyl-CoA + Diphosphate (R01280, EC 6.2.1.3). Catalysed by long-chain-fatty-acid---CoA ligase: JRZ79_05215, JRZ79_08035.
  3-Oxostearoyl-[acp] => (3R)-3-Hydroxyoctadecanoyl-[acyl-carrier protein]. 3-Oxostearoyl-[acp] + NADPH + H+ <=> (3R)-3-Hydroxyoctadecanoyl-[acyl-carrier protein] + NADP+ (R07763, EC 1.1.1.100). Catalysed by 3-oxoacyl-[acyl-carrier protein] reductase: JRZ79_08425.

Modules complete in this genome
  beta-Oxidation, acyl-CoA synthesis (M00086)
